One subsystem of 1906168.0 (lanl/friendlyNets), a genome-scale metabolic model of Candidatus Gastranaerophilales bacterium MH_37: 3 reactions and 3 genes.
The model file names no subsystems; reactions are grouped by the subsystem or pathway that their identifiers have in BiGG, VMH, KEGG or MetaCyc, so a group may be only a fragment of its pathway.

1. UDP-N-acetylmuramate:L-alanine ligase (ADP-forming), EC 6.3.2.8
   UDP-MurNAc + ATP + L-Alanine -> UDP-N-acetylmuramoyl-L-alanine + ADP + Phosphate + H+  (cytosol)
   Genes: MCX4275288.1

2. UDP-N-acetylmuramoyl-L-alanine:D-glutamate ligase(ADP-forming), EC 6.3.2.9
   D-Glutamate + ATP + UDP-N-acetylmuramoyl-L-alanine -> ADP + Phosphate + H+ + UDP-N-acetylmuramoyl-L-alanyl-D-glutamate  (cytosol)
   Genes: MCX4274429.1

3. glutamate racemase, EC 5.1.1.3
   L-Glutamate <-> D-Glutamate  (cytosol)
   Genes: MCX4275801.1

Genes: MCX4275288.1, MCX4274429.1, MCX4275801.1

Subsystem: D-Glutamine and D-glutamate metabolism